1653435.3 (emmamglass/ProbioticsAndWomensHealth): Ubiquinone and other terpenoid-quinone biosynthesis
Organism: Merdimonas faecis
12 reactions and 14 genes.
The model file names no subsystems; reactions are grouped by the subsystem or pathway that their identifiers have in BiGG, VMH, KEGG or MetaCyc, so a group may be only a fragment of its pathway.
Identifiers like tbh:Tbon_07090 are KEGG genes, often of other species, which seem to stand in for this genome's matching genes.

- 2-Polyprenyl-6-methoxy-1,4-benzoquinone + S-Adenosyl-L-methionine <-> 2-Polyprenyl-3-methyl-6-methoxy-1,4-benzoquinone + S-Adenosyl-homocysteine + H+ in the cytosol. R08774 (EC 2.1.1.201), encoded by tbh:Tbon_07090 or spiz:GJ672_00095 or lpx:ASU28_12705 or dcb:C3Y92_07435 or sali:L593_01835.
- 2dmmq7 + S-Adenosyl-L-methionine <-> mql7 + S-Adenosyl-homocysteine + H+ in the cytosol. S-Adenosyl-L-Methione:Demethylmenaquinone Methyltransferase (EC 2.1.1.163), encoded by tbh:Tbon_07090 or spiz:GJ672_00095 or lpx:ASU28_12705 or dcb:C3Y92_07435 or sali:L593_01835.
- Demethylmenaquinol + S-Adenosyl-L-methionine <-> Menaquinol + S-Adenosyl-homocysteine + H+ in the cytosol. S-adenosyl-L-methione:demethylmenaquinol methyltransferase (EC 2.1.1.163), encoded by tbh:Tbon_07090 or spiz:GJ672_00095 or lpx:ASU28_12705 or dcb:C3Y92_07435 or sali:L593_01835.
- 2-Octaprenyl-3-methyl-5-hydroxy-6-methoxy-1,4-benzoquinone + S-Adenosyl-L-methionine <-> Ubiquinone-8 + S-Adenosyl-homocysteine + 3 H+ in the cytosol. R05614 (EC 2.1.1.64), encoded by abao:BEQ56_10890.
- 2-Octaprenyl-6-hydroxyphenol + S-Adenosyl-L-methionine <-> 2-Octaprenyl-6-methoxyphenol + S-Adenosyl-homocysteine + H+ in the cytosol. S-Adenosyl-L-Methionine:3-(All-Trans-Octaprenyl)Benzene-1,2-Diol 2-O-Methyltransferase (EC 2.1.1.222), encoded by abao:BEQ56_10890.
- 3-Polyprenylcatechol + S-Adenosyl-L-methionine <-> 2-Polyprenyl-6-methoxyphenol + S-Adenosyl-homocysteine + H+ in the cytosol. S-Adenosyl-L-Methionine:3-Polyprenylcatechol 1-O-Methyltransferase; (EC 2.1.1.-, 2.1.1.222), encoded by abao:BEQ56_10890.
- 2-Polyprenyl-3-methyl-5-hydroxy-6-methoxy-1,4-benzoquinone + S-Adenosyl-L-methionine <-> S-Adenosyl-homocysteine + Q in the cytosol. R08781 (EC 2.1.1.114, 2.1.1.64), encoded by abao:BEQ56_10890.
- NADH + H+ + mql7 <-> NAD + Menaquinol in the cytosol. Nadh:Menaquinone Oxidoreductase (EC 1.6.5.2), encoded by vpe:Varpa_3021 or mtp:Mthe_1261 or hch:HCH_03407 or amy:ADJ76_04610.
- 2-Octaprenyl-6-methoxy-1,4-benzoquinone + S-Adenosyl-L-methionine -> 2-Octaprenyl-3-methyl-6-methoxy-1,4-benzoquinone + S-Adenosyl-homocysteine + H+ in the cytosol. rxn03397_c (EC 2.1.1.201), encoded by tbh:Tbon_07090 or spiz:GJ672_00095 or lpx:ASU28_12705 or dcb:C3Y92_07435 or sali:L593_01835.
- Demethylphylloquinone + S-Adenosyl-L-methionine -> Vitamin K1 + S-Adenosyl-homocysteine + H+ in the cytosol. rxn04674 (EC 2.1.1.163), encoded by tbh:Tbon_07090 or spiz:GJ672_00095 or lpx:ASU28_12705 or dcb:C3Y92_07435 or sali:L593_01835.
- L-Tyrosine + 2-Oxoglutarate <-> p-hydroxyphenylpyruvate + L-Glutamate in the cytosol. Tyrosine Transaminase (EC 2.6.1.1, 2.6.1.5, 2.6.1.57), encoded by csci:HDCHBGLK_02334 or csci:HDCHBGLK_02333 or mdv:C5Q96_00430.
- 4-Hydroxybenzoyl-CoA + H2O -> 4-Hydroxybenzoate + CoA + H+ in the cytosol. 4-Hydroxybenzoyl-CoA hydrolase (EC 3.1.2.23), encoded by ppv:NJ69_12425.

Genes: tbh:Tbon_07090, spiz:GJ672_00095, lpx:ASU28_12705, dcb:C3Y92_07435, sali:L593_01835, csci:HDCHBGLK_02334, csci:HDCHBGLK_02333, mdv:C5Q96_00430, ppv:NJ69_12425, abao:BEQ56_10890, vpe:Varpa_3021, mtp:Mthe_1261, hch:HCH_03407, amy:ADJ76_04610